Generated by homology with MetaCyc database (JunGeng/Microbiota-D3), a genome-scale metabolic model of Lactobacillus gasseri ATCC 33323 = JCM 1131: subsystems with one or two reactions (part 3 of 4)

glyphosate degradation III
1. adenine phosphoribosyltransferase (ADENPRIBOSYLTRAN-RXN), EC 2.4.2.7
   adenine + 5-phospho-alpha-D-ribose 1-diphosphate -> AMP + diphosphate  (system)
   Genes: LGAS_RS04070

L-cysteine biosynthesis VI (from L-methionine)
1. S-adenosylhomocysteine nucleosidase (ADENOSYLHOMOCYSTEINE-NUCLEOSIDASE-RXN), EC 3.2.2.9
   S-adenosyl-L-homocysteine + H2O -> adenine + S-ribosyl-L-homocysteine  (system)
   Genes: LGAS_RS05860
2. S-ribosylhomocysteine lyase (RIBOSYLHOMOCYSTEINASE-RXN), EC 4.4.1.21
   S-ribosyl-L-homocysteine -> autoinducer 2 + L-homocysteine  (system)
   Genes: LGAS_RS08175

S-adenosyl-L-methionine cycle I
1. S-adenosylhomocysteine nucleosidase (ADENOSYLHOMOCYSTEINE-NUCLEOSIDASE-RXN), EC 3.2.2.9
   S-adenosyl-L-homocysteine + H2O -> adenine + S-ribosyl-L-homocysteine  (system)
   Genes: LGAS_RS05860
2. S-ribosylhomocysteine lyase (RIBOSYLHOMOCYSTEINASE-RXN), EC 4.4.1.21
   S-ribosyl-L-homocysteine -> autoinducer 2 + L-homocysteine  (system)
   Genes: LGAS_RS08175

autoinducer AI-2 biosynthesis I
1. S-adenosylhomocysteine nucleosidase (ADENOSYLHOMOCYSTEINE-NUCLEOSIDASE-RXN), EC 3.2.2.9
   S-adenosyl-L-homocysteine + H2O -> adenine + S-ribosyl-L-homocysteine  (system)
   Genes: LGAS_RS05860
2. S-ribosylhomocysteine lyase (RIBOSYLHOMOCYSTEINASE-RXN), EC 4.4.1.21
   S-ribosyl-L-homocysteine -> autoinducer 2 + L-homocysteine  (system)
   Genes: LGAS_RS08175

autoinducer AI-2 biosynthesis II (Vibrio)
1. S-adenosylhomocysteine nucleosidase (ADENOSYLHOMOCYSTEINE-NUCLEOSIDASE-RXN), EC 3.2.2.9
   S-adenosyl-L-homocysteine + H2O -> adenine + S-ribosyl-L-homocysteine  (system)
   Genes: LGAS_RS05860
2. S-ribosylhomocysteine lyase (RIBOSYLHOMOCYSTEINASE-RXN), EC 4.4.1.21
   S-ribosyl-L-homocysteine -> autoinducer 2 + L-homocysteine  (system)
   Genes: LGAS_RS08175

adenine and adenosine salvage V
1. adenosine deaminase (ADENODEAMIN-RXN), EC 3.5.4.4
   adenosine + H+ + H2O -> ammonium + inosine  (system)
   Genes: add

adenosine nucleotides degradation II
1. adenosine deaminase (ADENODEAMIN-RXN), EC 3.5.4.4
   adenosine + H+ + H2O -> ammonium + inosine  (system)
   Genes: add

purine ribonucleosides degradation
1. adenosine deaminase (ADENODEAMIN-RXN), EC 3.5.4.4
   adenosine + H+ + H2O -> ammonium + inosine  (system)
   Genes: add

purine deoxyribonucleosides degradation I
1. deoxyadenosine deaminase (ADDALT-RXN), EC 3.5.4.4
   2'-deoxyadenosine + H+ + H2O -> ammonium + 2'-deoxyinosine  (system)
   Genes: add

purine deoxyribonucleosides degradation II
1. deoxyadenosine deaminase (ADDALT-RXN), EC 3.5.4.4
   2'-deoxyadenosine + H+ + H2O -> ammonium + 2'-deoxyinosine  (system)
   Genes: add

menaquinol-7 biosynthesis
1. S-adenosylmethionine:2-demethylmenaquinol-7 methyltransferase (RXN-9191), EC 2.1.1.163
   demethylmenaquinol-7 + S-Adenosyl-L-methionine -> S-adenosyl-L-homocysteine + menaquinol-7 + H+  (system)
   Genes: ubiE

(R)- and (S)-3-hydroxybutanoate biosynthesis (engineered)
1. acetyl-CoA C-acetyltransferase;acetoacetyl-CoA thiolase;acetyl-CoA acetyltransferase;acetoacetyl-CoA beta-ketothiolase (ACETYL-COA-ACETYLTRANSFER-RXN), EC 2.3.1.9
   2 acetyl-CoA <-> acetoacetyl-CoA + CoA  (system)
   Genes: LGAS_RS06750 or LGAS_RS06745

2-methylpropene degradation
1. acetyl-CoA C-acetyltransferase;acetoacetyl-CoA thiolase;acetyl-CoA acetyltransferase;acetoacetyl-CoA beta-ketothiolase (ACETYL-COA-ACETYLTRANSFER-RXN), EC 2.3.1.9
   2 acetyl-CoA <-> acetoacetyl-CoA + CoA  (system)
   Genes: LGAS_RS06750 or LGAS_RS06745

3-hydroxypropanoate/4-hydroxybutanate cycle
1. acetyl-CoA C-acetyltransferase;acetoacetyl-CoA thiolase;acetyl-CoA acetyltransferase;acetoacetyl-CoA beta-ketothiolase (ACETYL-COA-ACETYLTRANSFER-RXN), EC 2.3.1.9
   2 acetyl-CoA <-> acetoacetyl-CoA + CoA  (system)
   Genes: LGAS_RS06750 or LGAS_RS06745

L-glutamate degradation V (via hydroxyglutarate)
1. acetyl-CoA C-acetyltransferase;acetoacetyl-CoA thiolase;acetyl-CoA acetyltransferase;acetoacetyl-CoA beta-ketothiolase (ACETYL-COA-ACETYLTRANSFER-RXN), EC 2.3.1.9
   2 acetyl-CoA <-> acetoacetyl-CoA + CoA  (system)
   Genes: LGAS_RS06750 or LGAS_RS06745

acetoacetate degradation (to acetyl CoA)
1. acetyl-CoA C-acetyltransferase;acetoacetyl-CoA thiolase;acetyl-CoA acetyltransferase;acetoacetyl-CoA beta-ketothiolase (ACETYL-COA-ACETYLTRANSFER-RXN), EC 2.3.1.9
   2 acetyl-CoA <-> acetoacetyl-CoA + CoA  (system)
   Genes: LGAS_RS06750 or LGAS_RS06745

acetyl-CoA fermentation to butanoate II
1. acetyl-CoA C-acetyltransferase;acetoacetyl-CoA thiolase;acetyl-CoA acetyltransferase;acetoacetyl-CoA beta-ketothiolase (ACETYL-COA-ACETYLTRANSFER-RXN), EC 2.3.1.9
   2 acetyl-CoA <-> acetoacetyl-CoA + CoA  (system)
   Genes: LGAS_RS06750 or LGAS_RS06745

crotonate fermentation (to acetate and cyclohexane carboxylate)
1. acetyl-CoA C-acetyltransferase;acetoacetyl-CoA thiolase;acetyl-CoA acetyltransferase;acetoacetyl-CoA beta-ketothiolase (ACETYL-COA-ACETYLTRANSFER-RXN), EC 2.3.1.9
   2 acetyl-CoA <-> acetoacetyl-CoA + CoA  (system)
   Genes: LGAS_RS06750 or LGAS_RS06745

ethylmalonyl-CoA pathway
1. acetyl-CoA C-acetyltransferase;acetoacetyl-CoA thiolase;acetyl-CoA acetyltransferase;acetoacetyl-CoA beta-ketothiolase (ACETYL-COA-ACETYLTRANSFER-RXN), EC 2.3.1.9
   2 acetyl-CoA <-> acetoacetyl-CoA + CoA  (system)
   Genes: LGAS_RS06750 or LGAS_RS06745

glutaryl-CoA degradation
1. acetyl-CoA C-acetyltransferase;acetoacetyl-CoA thiolase;acetyl-CoA acetyltransferase;acetoacetyl-CoA beta-ketothiolase (ACETYL-COA-ACETYLTRANSFER-RXN), EC 2.3.1.9
   2 acetyl-CoA <-> acetoacetyl-CoA + CoA  (system)
   Genes: LGAS_RS06750 or LGAS_RS06745

isopropanol biosynthesis (engineered)
1. acetyl-CoA C-acetyltransferase;acetoacetyl-CoA thiolase;acetyl-CoA acetyltransferase;acetoacetyl-CoA beta-ketothiolase (ACETYL-COA-ACETYLTRANSFER-RXN), EC 2.3.1.9
   2 acetyl-CoA <-> acetoacetyl-CoA + CoA  (system)
   Genes: LGAS_RS06750 or LGAS_RS06745

ketolysis
1. acetyl-CoA C-acetyltransferase;acetoacetyl-CoA thiolase;acetyl-CoA acetyltransferase;acetoacetyl-CoA beta-ketothiolase (ACETYL-COA-ACETYLTRANSFER-RXN), EC 2.3.1.9
   2 acetyl-CoA <-> acetoacetyl-CoA + CoA  (system)
   Genes: LGAS_RS06750 or LGAS_RS06745

methyl tert-butyl ether degradation
1. acetyl-CoA C-acetyltransferase;acetoacetyl-CoA thiolase;acetyl-CoA acetyltransferase;acetoacetyl-CoA beta-ketothiolase (ACETYL-COA-ACETYLTRANSFER-RXN), EC 2.3.1.9
   2 acetyl-CoA <-> acetoacetyl-CoA + CoA  (system)
   Genes: LGAS_RS06750 or LGAS_RS06745

polyhydroxybutanoate biosynthesis
1. acetyl-CoA C-acetyltransferase;acetoacetyl-CoA thiolase;acetyl-CoA acetyltransferase;acetoacetyl-CoA beta-ketothiolase (ACETYL-COA-ACETYLTRANSFER-RXN), EC 2.3.1.9
   2 acetyl-CoA <-> acetoacetyl-CoA + CoA  (system)
   Genes: LGAS_RS06750 or LGAS_RS06745

pyruvate fermentation to acetone
1. acetyl-CoA C-acetyltransferase;acetoacetyl-CoA thiolase;acetyl-CoA acetyltransferase;acetoacetyl-CoA beta-ketothiolase (ACETYL-COA-ACETYLTRANSFER-RXN), EC 2.3.1.9
   2 acetyl-CoA <-> acetoacetyl-CoA + CoA  (system)
   Genes: LGAS_RS06750 or LGAS_RS06745

pyruvate fermentation to butanoate
1. acetyl-CoA C-acetyltransferase;acetoacetyl-CoA thiolase;acetyl-CoA acetyltransferase;acetoacetyl-CoA beta-ketothiolase (ACETYL-COA-ACETYLTRANSFER-RXN), EC 2.3.1.9
   2 acetyl-CoA <-> acetoacetyl-CoA + CoA  (system)
   Genes: LGAS_RS06750 or LGAS_RS06745

pyruvate fermentation to butanol I
1. acetyl-CoA C-acetyltransferase;acetoacetyl-CoA thiolase;acetyl-CoA acetyltransferase;acetoacetyl-CoA beta-ketothiolase (ACETYL-COA-ACETYLTRANSFER-RXN), EC 2.3.1.9
   2 acetyl-CoA <-> acetoacetyl-CoA + CoA  (system)
   Genes: LGAS_RS06750 or LGAS_RS06745

pyruvate fermentation to butanol II (engineered)
1. acetyl-CoA C-acetyltransferase;acetoacetyl-CoA thiolase;acetyl-CoA acetyltransferase;acetoacetyl-CoA beta-ketothiolase (ACETYL-COA-ACETYLTRANSFER-RXN), EC 2.3.1.9
   2 acetyl-CoA <-> acetoacetyl-CoA + CoA  (system)
   Genes: LGAS_RS06750 or LGAS_RS06745

pyruvate fermentation to hexanol (engineered)
1. acetyl-CoA C-acetyltransferase;acetoacetyl-CoA thiolase;acetyl-CoA acetyltransferase;acetoacetyl-CoA beta-ketothiolase (ACETYL-COA-ACETYLTRANSFER-RXN), EC 2.3.1.9
   2 acetyl-CoA <-> acetoacetyl-CoA + CoA  (system)
   Genes: LGAS_RS06750 or LGAS_RS06745

acetate and ATP formation from acetyl-CoA I
1. acetate kinase (ACETATEKIN-RXN), EC 2.7.2.1
   acetate + ATP <-> acetyl phosphate + ADP  (system)
   Genes: LGAS_RS06225 or LGAS_RS02115
2. phosphate acetyltransferase;phosphotransacetylase (PHOSACETYLTRANS-RXN), EC 2.3.1.8
   acetyl-CoA + phosphate <-> acetyl phosphate + CoA  (system)
   Genes: pta

gallate degradation III (anaerobic)
1. acetate kinase (ACETATEKIN-RXN), EC 2.7.2.1
   acetate + ATP <-> acetyl phosphate + ADP  (system)
   Genes: LGAS_RS06225 or LGAS_RS02115
2. phosphate acetyltransferase;phosphotransacetylase (PHOSACETYLTRANS-RXN), EC 2.3.1.8
   acetyl-CoA + phosphate <-> acetyl phosphate + CoA  (system)
   Genes: pta

glycine degradation (Stickland reaction)
1. acetate kinase (ACETATEKIN-RXN), EC 2.7.2.1
   acetate + ATP <-> acetyl phosphate + ADP  (system)
   Genes: LGAS_RS06225 or LGAS_RS02115

methanogenesis from acetate
1. acetate kinase (ACETATEKIN-RXN), EC 2.7.2.1
   acetate + ATP <-> acetyl phosphate + ADP  (system)
   Genes: LGAS_RS06225 or LGAS_RS02115
2. phosphate acetyltransferase;phosphotransacetylase (PHOSACETYLTRANS-RXN), EC 2.3.1.8
   acetyl-CoA + phosphate <-> acetyl phosphate + CoA  (system)
   Genes: pta

purine nucleobases degradation I (anaerobic)
1. acetate kinase (ACETATEKIN-RXN), EC 2.7.2.1
   acetate + ATP <-> acetyl phosphate + ADP  (system)
   Genes: LGAS_RS06225 or LGAS_RS02115
2. methenyl tetrahydrofolate cyclohydrolase;methenyltetrahydrofolate cyclohydrolase;5,10-methenyltetrahydrofolate 5-hydrolase (decyclizing);5,10-methenyl-tetrahydropteroyl-[gamma-Glu] 5-hydrolase (decyclizing) (METHENYLTHFCYCLOHYDRO-RXN), EC 3.5.4.9
   5-10-METHENYL-THF-GLU-N + H2O <-> FORMYL-THF-GLU-N + H+  (system)
   Genes: LGAS_RS03690

pyruvate fermentation to acetate II
1. acetate kinase (ACETATEKIN-RXN), EC 2.7.2.1
   acetate + ATP <-> acetyl phosphate + ADP  (system)
   Genes: LGAS_RS06225 or LGAS_RS02115
2. phosphate acetyltransferase;phosphotransacetylase (PHOSACETYLTRANS-RXN), EC 2.3.1.8
   acetyl-CoA + phosphate <-> acetyl phosphate + CoA  (system)
   Genes: pta

pyruvate fermentation to acetate IV
1. acetate kinase (ACETATEKIN-RXN), EC 2.7.2.1
   acetate + ATP <-> acetyl phosphate + ADP  (system)
   Genes: LGAS_RS06225 or LGAS_RS02115
2. phosphate acetyltransferase;phosphotransacetylase (PHOSACETYLTRANS-RXN), EC 2.3.1.8
   acetyl-CoA + phosphate <-> acetyl phosphate + CoA  (system)
   Genes: pta

2'-deoxy-alpha-D-ribose 1-phosphate degradation
1. acetaldehyde dehydrogenase (acylating);acetaldehyde dehydrogenase (acetylating);acylating aldehyde dehydrogenase (ACETALD-DEHYDROG-RXN), EC 1.2.1.10
   acetaldehyde + CoA + NAD+ <-> acetyl-CoA + NADH + H+  (system)
   Genes: adhE

2-aminoethylphosphonate degradation I
1. acetaldehyde dehydrogenase (acylating);acetaldehyde dehydrogenase (acetylating);acylating aldehyde dehydrogenase (ACETALD-DEHYDROG-RXN), EC 1.2.1.10
   acetaldehyde + CoA + NAD+ <-> acetyl-CoA + NADH + H+  (system)
   Genes: adhE

2-hydroxypenta-2,4-dienoate degradation
1. acetaldehyde dehydrogenase (acylating);acetaldehyde dehydrogenase (acetylating);acylating aldehyde dehydrogenase (ACETALD-DEHYDROG-RXN), EC 1.2.1.10
   acetaldehyde + CoA + NAD+ <-> acetyl-CoA + NADH + H+  (system)
   Genes: adhE

L-threonine degradation IV
1. acetaldehyde dehydrogenase (acylating);acetaldehyde dehydrogenase (acetylating);acylating aldehyde dehydrogenase (ACETALD-DEHYDROG-RXN), EC 1.2.1.10
   acetaldehyde + CoA + NAD+ <-> acetyl-CoA + NADH + H+  (system)
   Genes: adhE

triethylamine degradation
1. acetaldehyde dehydrogenase (acylating);acetaldehyde dehydrogenase (acetylating);acylating aldehyde dehydrogenase (ACETALD-DEHYDROG-RXN), EC 1.2.1.10
   acetaldehyde + CoA + NAD+ <-> acetyl-CoA + NADH + H+  (system)
   Genes: adhE

palmitoleate biosynthesis I (from (5Z)-dodec-5-enoate)
1. 3-oxo-cis-Delta9-hexadecenoyl-[acp] reductase (RXN-10659), EC 1.1.1.100
   3-oxo-cis-D9-hexadecenoyl-ACPs + NADPH + H+ -> 3-hydroxy-cis-D9-hexaecenoyl-ACPs + NADP+  (system)
   Genes: ymfI
2. 3-oxo-cis-Delta7-tetradecenoyl-[acp] reductase (RXN-10655), EC 1.1.1.100
   3-oxo-cis-D7-tetradecenoyl-ACPs + NADPH + H+ -> 3-hydroxy-cis-D7-tetraecenoyl-ACPs + NADP+  (system)
   Genes: ymfI

2-oxoisovalerate decarboxylation to isobutanoyl-CoA
1. dihydrolipoamide dehydrogenase;dihydrolipoyl dehydrogenase;lipoamide acyltransferase N6-(dihydrolipoyl)lysine:NAD+ oxidoreductase (RXN-7719), EC 1.8.1.4
   BCAA-dehydrogenase-DH-lipoyl + NAD+ <-> BCAA-dehydrogenase-lipoyl + NADH + H+  (system)
   Genes: LGAS_RS07640
   Evidence: PMID 13767908, 13471525, 16746974, 10966480

4-deoxy-L-threo-hex-4-enopyranuronate degradation
1. 5-dehydro-4-deoxy-D-glucuronate isomerase;4-deoxy-L-threo-5-hexosulose-uronate ketol-isomerase (5.3.1.17-RXN), EC 5.3.1.17
   5-dehydro-4-deoxy-D-glucuronate <-> 3-deoxy-D-glycero-2,5-hexodiulosonate  (system)
   Genes: LGAS_RS05255

fatty acid elongation -- saturated
1. NADPH-dependent beta-ketoacyl reductase;(3R)-3-hydroxyacyl-[acyl-carrier protein]:NADP+ oxidoreductase;3-oxoacyl-[ACP] reductase (3-OXOACYL-ACP-REDUCT-RXN), EC 2.3.1.86, 2.3.1.85, 1.1.1.100
   3-Oxoacyl-[acyl-carrier protein] + NADPH + H+ -> NADP+ + (R)-3-Hydroxyacyl-[acyl-carrier protein]  (system)
   Genes: ymfI

D-serine metabolism
1. serine racemase (5.1.1.18-RXN), EC 5.1.1.18
   L-serine -> D-serine  (system)
   Genes: alr

vancomycin resistance II
1. serine racemase (5.1.1.18-RXN), EC 5.1.1.18
   L-serine -> D-serine  (system)
   Genes: alr

adenosine deoxyribonucleotides de novo biosynthesis II
1. 2'-deoxyadenosine 5'-diphosphate:oxidized NrdH glutaredoxin-like protein oxidoreductase;ADP reductase (RXN0-747), EC 1.17.4.1
   ADP + Reduced-NrdH-Proteins -> dADP + Oxidized-NrdH-Proteins + H2O  (system)
   Genes: LGAS_RS08385

di-trans,poly-cis-undecaprenyl phosphate biosynthesis
1. di-trans,poly-cis-decaprenyl diphosphate:isopentenyl-diphosphate undecaprenylcistransferase (RXN-8999), EC 2.5.1.31
   8 isopentenyl diphosphate + (2E,6E)-farnesyl diphosphate -> 8 diphosphate + di-trans,octa-cis-undecaprenyl diphosphate  (system)
   Genes: LGAS_RS03960

cis-vaccenate biosynthesis
1. 3-oxo-cis-vaccenoyl-[acp] reductase (RXN-9556), EC 1.1.1.100
   3-oxo-cis-vaccenoyl-ACPs + NADPH + H+ -> NADP+ + (R)-3-hydroxy-cis-vacc-11-enoyl-[acp]  (system)
   Genes: ymfI

peptidoglycan biosynthesis IV (Enterococcus faecium)
1. UDP-N-acetylmuramoyl-L-alanyl-D-glutamyl-meso-2,6-diaminopimelyl-D-alanyl-D-alanine:di-trans,poly-cis-undecaprenyl phosphate phospho-N-acetylmuramoyl-pentapeptide-transferase (RXN-8975), EC 2.7.8.13
   UDP-N-acetyl-alpha-D-muramoyl-L-alanyl-gamma-D-glutamyl-L-lysyl-D-alanyl-D-alanine + di-trans,octa-cis-undecaprenyl phosphate <-> undecaprenyl-diphospho-N-acetylmuramoyl-L-alanyl-gamma-D-glutamyl-L-lysyl- D-alanyl-D-alanine + UMP  (system)
   Genes: mraY

isopropylamine degradation
1. gamma-glutamyl-isopropylamide hydroxylase (RXN-8941)
   gamma-glutamyl-isopropylamide + NADH-P-OR-NOP + oxygen + H+ -> N-(gamma-L-glutamyl)-L-alaninol + NAD(P)+ + H2O  (system)
   Genes: LGAS_RS02195

NADH repair
1. NADHX epimerase (RXN-12752), EC 5.1.99.6
   (R)-NADHX -> (S)-NADHX  (system)
   Genes: LGAS_RS02275
   Evidence: PMID 21994945

pyruvate decarboxylation to acetyl CoA
1. dihydrolipoamide dehydrogenase;lipoate acetyltransferase N6-(dihydrolipoyl)lysine:NAD+ oxidoreductase;dihydrolipoyl dehydrogenase (RXN0-1132), EC 1.8.1.4
   NAD+ + Pyruvate-dehydrogenase-dihydrolipoate -> NADH + H+ + Pyruvate-dehydrogenase-lipoate  (system)
   Genes: LGAS_RS07640
   Evidence: PMID 13767908, 13471525, 16746974, 10966480

5-oxo-L-proline metabolism
1. pyroglutamyl-peptidase;pyroglutamyl-peptidase I (PYROGLUTAMYL-PEPTIDASE-I-RXN), EC 3.4.19.3
   Protein-N-terminal-5-oxo-prolines + H2O -> 5-oxo-L-proline + N-Terminal amino acid  (system)
   Genes: pcp

L-asparagine degradation III (mammalian)
1. L-asparaginase (3.5.1.26-RXN), EC 3.5.1.26
   N4-(beta-N-acetyl-D-glucosaminyl)-L-asparagine + H2O -> L-aspartate + N-acetyl-beta-glucosaminylamine + H+  (system)
   Genes: LGAS_RS07030

xyloglucan degradation II (exoglucanase)
1. isoprimeverose alpha-xylosidase (RXN-12402), EC 3.2.1.177
   isoprimeverose + H2O -> D-Glucose + alpha-D-xylopyranose  (system)
   Genes: LGAS_RS02565 or LGAS_RS00550
   Evidence: PMID 11523897

guanosine deoxyribonucleotides de novo biosynthesis II
1. 2'-deoxyguanosine 5'-diphosphate:oxidized NrdH glutaredoxin-like protein oxidoreductase;GDP reductase (RXN0-748), EC 1.17.4.1
   GDP + Reduced-NrdH-Proteins -> dGDP + Oxidized-NrdH-Proteins + H2O  (system)
   Genes: LGAS_RS08385

octanoyl-[acyl-carrier protein] biosynthesis (mitochondria, yeast)
1. acetoacetyl-[acp] reductase;acetoacyl-[acp] reductase;acetoacetyl-[acyl-carrier-protein]:NADPH+ oxidoreductase;acetoacetyl-[acyl-carrier protein] reductase;3-oxoacyl-[acyl-carrier-protein] reductase (RXN-9514), EC 2.3.1.86, 2.3.1.85, 1.1.1.100
   Acetoacetyl-ACP + NADPH + H+ -> Beta-3-hydroxybutyryl-ACPs + NADP+  (system)
   Genes: ymfI

palmitate biosynthesis I (animals and fungi)
1. acetoacetyl-[acp] reductase;acetoacyl-[acp] reductase;acetoacetyl-[acyl-carrier-protein]:NADPH+ oxidoreductase;acetoacetyl-[acyl-carrier protein] reductase;3-oxoacyl-[acyl-carrier-protein] reductase (RXN-9514), EC 2.3.1.86, 2.3.1.85, 1.1.1.100
   Acetoacetyl-ACP + NADPH + H+ -> Beta-3-hydroxybutyryl-ACPs + NADP+  (system)
   Genes: ymfI

palmitate biosynthesis II (bacteria and plants)
1. acetoacetyl-[acp] reductase;acetoacyl-[acp] reductase;acetoacetyl-[acyl-carrier-protein]:NADPH+ oxidoreductase;acetoacetyl-[acyl-carrier protein] reductase;3-oxoacyl-[acyl-carrier-protein] reductase (RXN-9514), EC 2.3.1.86, 2.3.1.85, 1.1.1.100
   Acetoacetyl-ACP + NADPH + H+ -> Beta-3-hydroxybutyryl-ACPs + NADP+  (system)
   Genes: ymfI

8-amino-7-oxononanoate biosynthesis I
1. 3-oxo-glutaryl-[acp] methyl ester reductase (RXN-11476), EC 1.1.1.100
   3-Ketoglutaryl-ACP-methyl-ester + NADPH + H+ -> 3-Hydroxyglutaryl-ACP-methyl-ester + NADP+  (system)
   Genes: ymfI
2. 3-oxo-pimeloyl-[acp] methyl ester reductase (RXN-11480), EC 1.1.1.100
   3-Ketopimeloyl-ACP-methyl-esters + NADPH + H+ -> 3-hydroxypimeloyl-ACP-methyl-esters + NADP+  (system)
   Genes: ymfI

methanofuran biosynthesis
1. 2-furaldehyde phosphate aminotransferase (RXN-8119), EC 2.6.1.108
   (5-formylfuran-3-yl)methyl phosphate + L-alanine -> [5-(aminomethyl)furan-3-yl]methyl phosphate + pyruvate  (system)
   Genes: LGAS_RS05540

thioredoxin pathway
1. thioredoxin reductase (THIOREDOXIN-REDUCT-NADPH-RXN), EC 1.8.1.9
   NADPH + Ox-Thioredoxin + H+ -> NADP+ + Red-Thioredoxin  (system)
   Genes: trxB

Entner-Doudoroff pathway III (semi-phosphorylative)
1. enolase;phosphoglycerate enolase;phosphopyruvate hydratase (2PGADEHYDRAT-RXN), EC 4.2.1.11
   2-phospho-D-glycerate <-> phosphoenolpyruvate + H2O  (system)
   Genes: eno or eno
2. pyruvate kinase (PEPDEPHOS-RXN), EC 2.7.1.40
   ADP + phosphoenolpyruvate + H+ -> ATP + pyruvate  (system)
   Genes: pyk

ethylene biosynthesis V (engineered)
1. enolase;phosphoglycerate enolase;phosphopyruvate hydratase (2PGADEHYDRAT-RXN), EC 4.2.1.11
   2-phospho-D-glycerate <-> phosphoenolpyruvate + H2O  (system)
   Genes: eno or eno
2. phosphoenolpyruvate carboxylase (PEPCARBOX-RXN), EC 4.1.1.31
   hydrogencarbonate + phosphoenolpyruvate -> oxaloacetate + phosphate  (system)
   Genes: ppc

photosynthetic 3-hydroxybutanoate biosynthesis (engineered)
1. enolase;phosphoglycerate enolase;phosphopyruvate hydratase (2PGADEHYDRAT-RXN), EC 4.2.1.11
   2-phospho-D-glycerate <-> phosphoenolpyruvate + H2O  (system)
   Genes: eno or eno
2. pyruvate kinase (PEPDEPHOS-RXN), EC 2.7.1.40
   ADP + phosphoenolpyruvate + H+ -> ATP + pyruvate  (system)
   Genes: pyk

(5Z)-dodecenoate biosynthesis I
1. 3-oxo-cis-Delta5-dodecenoyl-[acp] reductase (RXN0-2142), EC 1.1.1.100
   NADPH + H+ + O-[S-3-oxo-(5Z-dodecenoylpantetheine)-4'-phosphoryl]-L-serine residue -> NADP+ + O-[S-(3R)-hydroxy-(5Z)-dodecenoylpantetheine-4'-phosphoryl]-L-serine residue  (system)
   Genes: ymfI

(5Z)-dodecenoate biosynthesis II
1. 3-oxo-cis-Delta5-dodecenoyl-[acp] reductase (RXN0-2142), EC 1.1.1.100
   NADPH + H+ + O-[S-3-oxo-(5Z-dodecenoylpantetheine)-4'-phosphoryl]-L-serine residue -> NADP+ + O-[S-(3R)-hydroxy-(5Z)-dodecenoylpantetheine-4'-phosphoryl]-L-serine residue  (system)
   Genes: ymfI

CMP phosphorylation
1. CMP kinase;cytidine monophosphate kinase (RXN-11832), EC 2.7.4.14, 2.7.4.25
   ATP + CMP <-> ADP + CDP  (system)
   Genes: WP_003647406.1

2-oxoglutarate decarboxylation to succinyl-CoA
1. dihydrolipoamide dehydrogenase;dihydrolipoate dehydrogenase;dihydrolipoyltranssuccinylase N6-(dihydrolipoyl)lysine:NAD+ oxidoreductase;dihydrolipoyl dehydrogenase (RXN-7716), EC 1.8.1.4
   NAD+ + Oxo-glutarate-dehydrogenase-DH-lipoyl <-> NADH + Oxo-glutarate-dehydrogenase-lipoyl + H+  (system)
   Genes: LGAS_RS07640
   Evidence: PMID 13767908, 13471525, 16746974, 10966480

salinosporamide A biosynthesis
1. 5'-chloro-5'-deoxyadenosine synthase (RXN-11714), EC 2.5.1.94
   chloride + S-Adenosyl-L-methionine <-> 5'-chloro-5'-deoxyadenosine + L-methionine  (system)
   Genes: LGAS_RS07365

sulfur reduction III
1. NAD(P)H sulfur oxidoreductase (RXN-14537), EC 1.8.1.18
   S0 + NADH-P-OR-NOP + H+ -> hydrogen sulfide + NAD(P)+  (system)
   Genes: LGAS_RS04770

tetrapyrrole biosynthesis I (from glutamate)
1. glutamatemdashtRNA ligase;glutamyl-tRNAGlu synthetase (GLURS-RXN), EC 6.1.1.17
   ATP + L-glutamate + GLT-tRNAs -> AMP + Charged-GLT-tRNAs + diphosphate  (system)
   Genes: gltX

L-selenocysteine biosynthesis I (bacteria)
1. seryl-tRNAsec synthetase;L-serine:tRNASec ligase (AMP-forming) (RXN0-2161), EC 6.1.1.11
   ATP + L-serine + ALA-tRNAs -> AMP + L-seryl-SEC-tRNAs + diphosphate  (system)
   Genes: serS

L-selenocysteine biosynthesis II (archaea and eukaryotes)
1. seryl-tRNAsec synthetase;L-serine:tRNASec ligase (AMP-forming) (RXN0-2161), EC 6.1.1.11
   ATP + L-serine + ALA-tRNAs -> AMP + L-seryl-SEC-tRNAs + diphosphate  (system)
   Genes: serS

glutathione-mediated detoxification I
1. [Cys-Gly]-S-conjugate dipeptidase;cysteinylglycine-(S) conjugate dipeptidase (RXN-6642)
   CPD-6262 + H2O -> glycine + S-Substituted-L-Cysteines  (system)
   Genes: LGAS_RS03520

glutathione-mediated detoxification II
1. [Cys-Gly]-S-conjugate dipeptidase;cysteinylglycine-(S) conjugate dipeptidase (RXN-6642)
   CPD-6262 + H2O -> glycine + S-Substituted-L-Cysteines  (system)
   Genes: LGAS_RS03520

gamma-glutamyl cycle
1. cysteinylglycine dipeptidase;Cys-Gly metallodipeptidase (RXN-6622), EC 3.4.13.18
   L-cysteinylglycine + H2O -> L-cysteine + glycine  (system)
   Genes: LGAS_RS03520

glutathione degradation (DUG pathway - yeast)
1. cysteinylglycine dipeptidase;Cys-Gly metallodipeptidase (RXN-6622), EC 3.4.13.18
   L-cysteinylglycine + H2O -> L-cysteine + glycine  (system)
   Genes: LGAS_RS03520

glutaminyl-tRNAgln biosynthesis via transamidation
1. glutamyl-tRNAGln synthetase (RXN-9386), EC 6.1.1.24
   ATP + GLN-tRNAs + L-glutamate -> AMP + L-glutamyl-tRNAGln + diphosphate  (system)
   Genes: gltX
2. aspartyl-tRNAAsn amidotransferase;glutamyl-tRNA(Gln) amidotransferase;glutamyl-tRNAGln amidotransferase (6.3.5.7-RXN), EC 6.3.5.7
   ATP + L-glutamine + L-glutamyl-tRNAGln + H2O -> ADP + Charged-GLN-tRNAs + L-glutamate + H+ + phosphate  (system)
   Genes: gatA or gatB or LGAS_RS04185

alpha-diglucosyldiacylglycerol biosynthesis
1. 1,2-diacylglycerol 3-alpha-glucosyltransferase;alpha-monoglucosyldiacylglycerol synthase (2.4.1.157-RXN), EC 2.4.1.337
   UDP-alpha-D-glucose + 1,2-Diacyl-sn-glycerol -> 1,2-Diacyl-3-O-(alpha-D-glucopyranosyl)-sn-glycerol + H+ + UDP  (system)
   Genes: LGAS_RS07815

trans-zeatin biosynthesis
1. trans-zeatin riboside monophosphate phosphoribohydrolase (RXN-4314)
   trans-zeatin riboside monophosphate + H2O -> ribose-5-phosphate + trans-zeatin  (system)
   Genes: LGAS_RS01985
   Evidence: PMID 17287810
2. N6-(Delta2-isopentenyl)-adenosine 5'-monophosphate phosphoribohydrolase (RXN-4313)
   N6-(Delta2-isopentenyl)-adenosine 5'-monophosphate + H2O -> ribose-5-phosphate + N6-dimethylallyladenine  (system)
   Genes: LGAS_RS01985
   Evidence: PMID 17287810

cis-zeatin biosynthesis
1. tRNA dimethylallyltransferase (RXN0-6274), EC 2.5.1.75
   dimethylallyl diphosphate + 16S -rRNA adenine -> 2-methylthio-N-dimethylallyladenosine37 in tRNA + diphosphate  (system)
   Genes: miaA

L-valine degradation I
1. 3-methyl-2-oxobutanoate dehydrogenase;2-oxoisovalerate dehydrogenase (1.2.1.25-RXN), EC 1.2.1.25
   3-methyl-2-oxobutanoate + CoA + NAD+ -> CO2 + isobutanoyl-CoA + NADH  (system)
   Genes: LGAS_RS07640

L-leucine degradation I
1. 4-methyl-2-oxopentanoate dehydrogenase (2KETO-4METHYL-PENTANOATE-DEHYDROG-RXN), EC 1.2.1.25
   4-methyl-2-oxopentanoate + CoA + NAD+ -> CO2 + isovaleryl-CoA + NADH  (system)
   Genes: LGAS_RS07640

peptidoglycan cross-bridge biosynthesis II (E. faecium)
1. undecaprenyl-pyrophosphoryl-MurNAc-(pentapeptide)-N-acetylglucosamine:D-aspartate ligase (RXN-11342), EC 6.3.1.12
   ATP + ditrans,octacis-undecaprenyldiphospho-N-acetyl-(N-acetylglucosaminyl)muramoyl-L-alanyl-gamma-D-isoglutaminyl-L-lysyl-D-alanyl-D-alanine + D-aspartate -> ADP + ditrans,octacis-undecaprenyldiphospho-N-acetyl-(N-acetylglucosaminyl)muramoyl-L-alanyl-gamma-D-isoglutaminyl-N-(beta-D-asparatyl)-L-lysyl-D-alanyl-D-alanine + H+ + phosphate  (system)
   Genes: LGAS_RS00665
2. asparagine synthase (RXN-11338)
   ammonium + ATP + ditrans,octacis-undecaprenyldiphospho-N-acetyl-(N-acetylglucosaminyl)muramoyl-L-alanyl-gamma-D-isoglutaminyl-N-(beta-D-asparatyl)-L-lysyl-D-alanyl-D-alanine -> AMP + ditrans,octacis-undecaprenyldiphospho-N-acetyl-(N-acetylglucosaminyl)muramoyl-L-alanyl-gamma-D-isoglutaminyl-N-(beta-D-asparaginyl)-L-lysyl-D-alanyl-D-alanine + diphosphate + H+  (system)
   Genes: asnB

L-arginine biosynthesis I (via L-ornithine)
1. carbamoyl phosphate synthase;carbamoyl-phosphate synthetase;carbamoyl phosphate synthetase;glutamine-dependent carbamoyl-phosphate synthase;carbamoyl-phosphate synthase (glutamine-hydrolysing) (CARBPSYN-RXN), EC 6.3.5.5
   2 ATP + L-glutamine + hydrogencarbonate + H2O -> 2 ADP + carbamoyl phosphate + L-glutamate + 2 H+ + phosphate  (system)
   Genes: LGAS_RS05350 or LGAS_RS04985 or carB or LGAS_RS04980

L-arginine biosynthesis II (acetyl cycle)
1. carbamoyl phosphate synthase;carbamoyl-phosphate synthetase;carbamoyl phosphate synthetase;glutamine-dependent carbamoyl-phosphate synthase;carbamoyl-phosphate synthase (glutamine-hydrolysing) (CARBPSYN-RXN), EC 6.3.5.5
   2 ATP + L-glutamine + hydrogencarbonate + H2O -> 2 ADP + carbamoyl phosphate + L-glutamate + 2 H+ + phosphate  (system)
   Genes: LGAS_RS05350 or LGAS_RS04985 or carB or LGAS_RS04980

L-arginine biosynthesis III (via N-acetyl-L-citrulline)
1. carbamoyl phosphate synthase;carbamoyl-phosphate synthetase;carbamoyl phosphate synthetase;glutamine-dependent carbamoyl-phosphate synthase;carbamoyl-phosphate synthase (glutamine-hydrolysing) (CARBPSYN-RXN), EC 6.3.5.5
   2 ATP + L-glutamine + hydrogencarbonate + H2O -> 2 ADP + carbamoyl phosphate + L-glutamate + 2 H+ + phosphate  (system)
   Genes: LGAS_RS05350 or LGAS_RS04985 or carB or LGAS_RS04980

L-arginine biosynthesis IV (archaebacteria)
1. carbamoyl phosphate synthase;carbamoyl-phosphate synthetase;carbamoyl phosphate synthetase;glutamine-dependent carbamoyl-phosphate synthase;carbamoyl-phosphate synthase (glutamine-hydrolysing) (CARBPSYN-RXN), EC 6.3.5.5
   2 ATP + L-glutamine + hydrogencarbonate + H2O -> 2 ADP + carbamoyl phosphate + L-glutamate + 2 H+ + phosphate  (system)
   Genes: LGAS_RS05350 or LGAS_RS04985 or carB or LGAS_RS04980

fructose degradation
1. 1-phosphofructokinase (1PFRUCTPHOSN-RXN), EC 2.7.1.56
   ATP + beta-D-fructofuranose 1-phosphate -> ADP + beta-D-fructose 1,6-bisphosphate + H+  (system)
   Genes: pfkB

arsenate detoxification III (mycothiol)
1. mycothione reductase (1.8.1.15-RXN), EC 1.8.1.15
   mycothione + NADH-P-OR-NOP + H+ -> 2 mycothiol + NAD(P)+  (system)
   Genes: LGAS_RS00190

mycothiol oxidation
1. mycothione reductase (1.8.1.15-RXN), EC 1.8.1.15
   mycothione + NADH-P-OR-NOP + H+ -> 2 mycothiol + NAD(P)+  (system)
   Genes: LGAS_RS00190

pyruvate to cytochrome bd oxidase electron transfer
1. pyruvate oxidase (RXN-11496), EC 1.2.5.1
   pyruvate + UQ + H2O -> acetate + CO2 + UQH2  (system)
   Genes: spxB
2. cytochrome bd-II terminal oxidase;cytochrome bd-I ubiquinol oxidase (RXN0-5266)
   oxygen + 2 UQH2 -> 2 UQ + 2 H2O  (system)
   Genes: LGAS_RS09055 or cydB

pyruvate to cytochrome bo oxidase electron transfer
1. pyruvate oxidase (RXN-11496), EC 1.2.5.1
   pyruvate + UQ + H2O -> acetate + CO2 + UQH2  (system)
   Genes: spxB